Sulfur metabolism in Homo sapiens
Subsystem of model_modified (SysBioChalmers/EnzymeConstrained_humanModels), a genome-scale metabolic model of Homo sapiens. It holds 5 reactions and 5 genes.

reaction | equation | compartment | EC | gene rule | PMID
HMR_3861 | 3-sulfinoalanine + AKG + H+ → 3-sulfinylpyruvic acid + glutamate | cytosol | 2.6.1.1 | GOT1 | -
Histamine N-Methyltransferase | SAM + THF → 5-methyl-THF + SAH | cytosol | 2.1.1.8 | HNMT | -
HMR_4084 | H2O + PAP → AMP + Pi | cytosol | 3.1.3.7 | BPNT2 or BPNT1 | 10224133
HMR_4187 | H2O + PAPS → adenylyl sulfate + Pi | cytosol | 3.1.3.7 | BPNT2 or BPNT1 | 10224133
S-Adenosyl-L-Methionine:Sarcosine N-Methyltransferase | dimethylglycine + H+ + SAH → SAM + sarcosine | cytosol | 1.5.8.4 | SARDH | -